Reactions with no subsystem in Saccharomyces cerevisiae S288C (part 9 of 11)
Subsystem of OptFlux repository model yeast_7.6, a genome-scale metabolic model of Saccharomyces cerevisiae S288C. It holds 1754 reactions and 333 genes.

- 1-phosphatidyl-1D-myo-inositol 3-phosphate (1-18:0, 2-16:1) + H2O => 1-phosphatidyl-1D-myo-inositol (1-18:0, 2-16:1) + phosphate in the endoplasmic reticulum membrane. PI 3-P phosphatase (1-18:0, 2-16:1), ER membrane, encoded by SAC1 [YKL212W]. PMID 22345606.
- 1-phosphatidyl-1D-myo-inositol 3-phosphate (1-18:1, 2-16:1) + H2O => 1-phosphatidyl-1D-myo-inositol (1-18:1, 2-16:1) + phosphate in the endoplasmic reticulum membrane. PI 3-P phosphatase (1-18:1, 2-16:1), ER membrane, encoded by SAC1 [YKL212W]. PMID 22345606.
- 1-phosphatidyl-1D-myo-inositol 3-phosphate (1-16:0, 2-18:1) + H2O => 1-phosphatidyl-1D-myo-inositol (1-16:0, 2-18:1) + phosphate in the endoplasmic reticulum membrane. PI 3-P phosphatase (1-16:0, 2-18:1), ER membrane, encoded by SAC1 [YKL212W]. PMID 22345606.
- 1-phosphatidyl-1D-myo-inositol 3-phosphate (1-16:1, 2-18:1) + H2O => 1-phosphatidyl-1D-myo-inositol (1-16:1, 2-18:1) + phosphate in the endoplasmic reticulum membrane. PI 3-P phosphatase (1-16:1, 2-18:1), ER membrane, encoded by SAC1 [YKL212W]. PMID 22345606.
- 1-phosphatidyl-1D-myo-inositol 3-phosphate (1-18:0, 2-18:1) + H2O => 1-phosphatidyl-1D-myo-inositol (1-18:0, 2-18:1) + phosphate in the endoplasmic reticulum membrane. PI 3-P phosphatase (1-18:0, 2-18:1), ER membrane, encoded by SAC1 [YKL212W]. PMID 22345606.
- 1-phosphatidyl-1D-myo-inositol 3-phosphate (1-18:1, 2-18:1) + H2O => 1-phosphatidyl-1D-myo-inositol (1-18:1, 2-18:1) + phosphate in the endoplasmic reticulum membrane. PI 3-P phosphatase (1-18:1, 2-18:1), ER membrane, encoded by SAC1 [YKL212W]. PMID 22345606.
- 1-phosphatidyl-1D-myo-inositol 3-phosphate (1-16:0, 2-16:1) + H2O => 1-phosphatidyl-1D-myo-inositol (1-16:0, 2-16:1) + phosphate in the Golgi membrane. PI 3-P phosphatase (1-16:0, 2-16:1), Golgi membrane, encoded by SAC1 [YKL212W]. PMID 22345606.
- 1-phosphatidyl-1D-myo-inositol (1-16:0, 2-16:1) + ATP => ADP + H+ + 1-phosphatidyl-1D-myo-inositol 4-phosphate (1-16:0, 2-16:1) in the Golgi membrane. phosphatidylinositol 4-kinase (1-16:0, 2-16:1), Golgi membrane, encoded by FRQ1 [YDR373W] and PIK1 [YNL267W]. PMID 22345606.
- 1-phosphatidyl-1D-myo-inositol 4-phosphate (1-16:0, 2-16:1) + H2O => 1-phosphatidyl-1D-myo-inositol (1-16:0, 2-16:1) + phosphate in the Golgi membrane. PI 4-P phosphatase (1-16:0, 2-16:1), Golgi membrane, encoded by SAC1 [YKL212W]. PMID 22345606.
- 1-phosphatidyl-1D-myo-inositol 3-phosphate (1-16:1, 2-16:1) + H2O => 1-phosphatidyl-1D-myo-inositol (1-16:1, 2-16:1) + phosphate in the Golgi membrane. PI 3-P phosphatase (1-16:1, 2-16:1), Golgi membrane, encoded by SAC1 [YKL212W]. PMID 22345606.
- 1-phosphatidyl-1D-myo-inositol (1-16:1, 2-16:1) + ATP => ADP + H+ + 1-phosphatidyl-1D-myo-inositol 4-phosphate (1-16:1, 2-16:1) in the Golgi membrane. phosphatidylinositol 4-kinase (1-16:1, 2-16:1), Golgi membrane, encoded by FRQ1 [YDR373W] and PIK1 [YNL267W]. PMID 22345606.
- 1-phosphatidyl-1D-myo-inositol 4-phosphate (1-16:1, 2-16:1) + H2O => 1-phosphatidyl-1D-myo-inositol (1-16:1, 2-16:1) + phosphate in the Golgi membrane. PI 4-P phosphatase (1-16:1, 2-16:1), Golgi membrane, encoded by SAC1 [YKL212W]. PMID 22345606.
- 1-phosphatidyl-1D-myo-inositol 3-phosphate (1-18:0, 2-16:1) + H2O => 1-phosphatidyl-1D-myo-inositol (1-18:0, 2-16:1) + phosphate in the Golgi membrane. PI 3-P phosphatase (1-18:0, 2-16:1), Golgi membrane, encoded by SAC1 [YKL212W]. PMID 22345606.
- 1-phosphatidyl-1D-myo-inositol (1-18:0, 2-16:1) + ATP => ADP + H+ + 1-phosphatidyl-1D-myo-inositol 4-phosphate (1-18:0, 2-16:1) in the Golgi membrane. phosphatidylinositol 4-kinase (1-18:0, 2-16:1), Golgi membrane, encoded by FRQ1 [YDR373W] and PIK1 [YNL267W]. PMID 22345606.
- 1-phosphatidyl-1D-myo-inositol 4-phosphate (1-18:0, 2-16:1) + H2O => 1-phosphatidyl-1D-myo-inositol (1-18:0, 2-16:1) + phosphate in the Golgi membrane. PI 4-P phosphatase (1-18:0, 2-16:1), Golgi membrane, encoded by SAC1 [YKL212W]. PMID 22345606.
- 1-phosphatidyl-1D-myo-inositol 3-phosphate (1-18:1, 2-16:1) + H2O => 1-phosphatidyl-1D-myo-inositol (1-18:1, 2-16:1) + phosphate in the Golgi membrane. PI 3-P phosphatase (1-18:1, 2-16:1), Golgi membrane, encoded by SAC1 [YKL212W]. PMID 22345606.
- 1-phosphatidyl-1D-myo-inositol (1-18:1, 2-16:1) + ATP => ADP + H+ + 1-phosphatidyl-1D-myo-inositol 4-phosphate (1-18:1, 2-16:1) in the Golgi membrane. phosphatidylinositol 4-kinase (1-18:1, 2-16:1), Golgi membrane, encoded by FRQ1 [YDR373W] and PIK1 [YNL267W]. PMID 22345606.
- 1-phosphatidyl-1D-myo-inositol 4-phosphate (1-18:1, 2-16:1) + H2O => 1-phosphatidyl-1D-myo-inositol (1-18:1, 2-16:1) + phosphate in the Golgi membrane. PI 4-P phosphatase (1-18:1, 2-16:1), Golgi membrane, encoded by SAC1 [YKL212W]. PMID 22345606.
- 1-phosphatidyl-1D-myo-inositol 3-phosphate (1-16:0, 2-18:1) + H2O => 1-phosphatidyl-1D-myo-inositol (1-16:0, 2-18:1) + phosphate in the Golgi membrane. PI 3-P phosphatase (1-16:0, 2-18:1), Golgi membrane, encoded by SAC1 [YKL212W]. PMID 22345606.
- 1-phosphatidyl-1D-myo-inositol (1-16:0, 2-18:1) + ATP => ADP + H+ + 1-phosphatidyl-1D-myo-inositol 4-phosphate (1-16:0, 2-18:1) in the Golgi membrane. phosphatidylinositol 4-kinase (1-16:0, 2-18:1), Golgi membrane, encoded by FRQ1 [YDR373W] and PIK1 [YNL267W]. PMID 22345606.
- 1-phosphatidyl-1D-myo-inositol 4-phosphate (1-16:0, 2-18:1) + H2O => 1-phosphatidyl-1D-myo-inositol (1-16:0, 2-18:1) + phosphate in the Golgi membrane. PI 4-P phosphatase (1-16:0, 2-18:1), Golgi membrane, encoded by SAC1 [YKL212W]. PMID 22345606.
- 1-phosphatidyl-1D-myo-inositol 3-phosphate (1-16:1, 2-18:1) + H2O => 1-phosphatidyl-1D-myo-inositol (1-16:1, 2-18:1) + phosphate in the Golgi membrane. PI 3-P phosphatase (1-16:1, 2-18:1), Golgi membrane, encoded by SAC1 [YKL212W]. PMID 22345606.
- 1-phosphatidyl-1D-myo-inositol (1-16:1, 2-18:1) + ATP => ADP + H+ + 1-phosphatidyl-1D-myo-inositol 4-phosphate (1-16:1, 2-18:1) in the Golgi membrane. phosphatidylinositol 4-kinase (1-16:1, 2-18:1), Golgi membrane, encoded by FRQ1 [YDR373W] and PIK1 [YNL267W]. PMID 22345606.
- 1-phosphatidyl-1D-myo-inositol 4-phosphate (1-16:1, 2-18:1) + H2O => 1-phosphatidyl-1D-myo-inositol (1-16:1, 2-18:1) + phosphate in the Golgi membrane. PI 4-P phosphatase (1-16:1, 2-18:1), Golgi membrane, encoded by SAC1 [YKL212W]. PMID 22345606.
- 1-phosphatidyl-1D-myo-inositol 3-phosphate (1-18:0, 2-18:1) + H2O => 1-phosphatidyl-1D-myo-inositol (1-18:0, 2-18:1) + phosphate in the Golgi membrane. PI 3-P phosphatase (1-18:0, 2-18:1), Golgi membrane, encoded by SAC1 [YKL212W]. PMID 22345606.
- 1-phosphatidyl-1D-myo-inositol (1-18:0, 2-18:1) + ATP => ADP + H+ + 1-phosphatidyl-1D-myo-inositol 4-phosphate (1-18:0, 2-18:1) in the Golgi membrane. phosphatidylinositol 4-kinase (1-18:0, 2-18:1), Golgi membrane, encoded by FRQ1 [YDR373W] and PIK1 [YNL267W]. PMID 22345606.
- 1-phosphatidyl-1D-myo-inositol 4-phosphate (1-18:0, 2-18:1) + H2O => 1-phosphatidyl-1D-myo-inositol (1-18:0, 2-18:1) + phosphate in the Golgi membrane. PI 4-P phosphatase (1-18:0, 2-18:1), Golgi membrane, encoded by SAC1 [YKL212W]. PMID 22345606.
- 1-phosphatidyl-1D-myo-inositol 3-phosphate (1-18:1, 2-18:1) + H2O => 1-phosphatidyl-1D-myo-inositol (1-18:1, 2-18:1) + phosphate in the Golgi membrane. PI 3-P phosphatase (1-18:1, 2-18:1), Golgi membrane, encoded by SAC1 [YKL212W]. PMID 22345606.
- 1-phosphatidyl-1D-myo-inositol (1-18:1, 2-18:1) + ATP => ADP + H+ + 1-phosphatidyl-1D-myo-inositol 4-phosphate (1-18:1, 2-18:1) in the Golgi membrane. phosphatidylinositol 4-kinase (1-18:1, 2-18:1), Golgi membrane, encoded by FRQ1 [YDR373W] and PIK1 [YNL267W]. PMID 22345606.
- 1-phosphatidyl-1D-myo-inositol 4-phosphate (1-18:1, 2-18:1) + H2O => 1-phosphatidyl-1D-myo-inositol (1-18:1, 2-18:1) + phosphate in the Golgi membrane. PI 4-P phosphatase (1-18:1, 2-18:1), Golgi membrane, encoded by SAC1 [YKL212W]. PMID 22345606.
- 1-phosphatidyl-1D-myo-inositol 3,5-bisphosphate (1-16:0, 2-16:1) + H2O => 1-phosphatidyl-1D-myo-inositol 3-phosphate (1-16:0, 2-16:1) + phosphate in the cell envelope. PI 3,5-P2 phosphatase (1-16:0, 2-16:1), cell envelope, encoded by INP52 [YNL106C] or INP53 [YOR109W]. PMID 22345606.
- 1-phosphatidyl-1D-myo-inositol 3-phosphate (1-16:0, 2-16:1) + H2O => 1-phosphatidyl-1D-myo-inositol (1-16:0, 2-16:1) + phosphate in the cell envelope. PI 3-P phosphatase (1-16:0, 2-16:1), cell envelope, encoded by INP52 [YNL106C] or INP53 [YOR109W]. PMID 22345606.
- 1-phosphatidyl-1D-myo-inositol (1-16:0, 2-16:1) + ATP => ADP + H+ + 1-phosphatidyl-1D-myo-inositol 4-phosphate (1-16:0, 2-16:1) in the cell envelope. phosphatidylinositol 4-kinase (1-16:0, 2-16:1), cell envelope, encoded by LSB6 [YJL100W] or STT4 [YLR305C]. PMID 22345606.
- 1-phosphatidyl-1D-myo-inositol 4-phosphate (1-16:0, 2-16:1) + ATP => ADP + H+ + 1-phosphatidyl-1D-myo-inositol 4,5-bisphosphate (1-16:0, 2-16:1) in the cell envelope. PI 4-P 5-kinase (1-16:0, 2-16:1), cell envelope, encoded by MSS4 [YDR208W]. PMID 22345606.
- 1-phosphatidyl-1D-myo-inositol 4,5-bisphosphate (1-16:0, 2-16:1) + H2O => 1-phosphatidyl-1D-myo-inositol 4-phosphate (1-16:0, 2-16:1) + phosphate in the cell envelope. PI 4,5-P2 phosphatase (1-16:0, 2-16:1), cell envelope, encoded by INP51 [YIL002C] or INP52 [YNL106C] or INP53 [YOR109W]. PMID 22345606.
- 1-phosphatidyl-1D-myo-inositol 4-phosphate (1-16:0, 2-16:1) + H2O => 1-phosphatidyl-1D-myo-inositol (1-16:0, 2-16:1) + phosphate in the cell envelope. PI 4-P phosphatase (1-16:0, 2-16:1), cell envelope, encoded by INP52 [YNL106C] or INP53 [YOR109W]. PMID 22345606.
- 1-phosphatidyl-1D-myo-inositol (1-16:0, 2-16:1) + H2O => 1-acylglycerophosphoinositol (16:0) + palmitoleate + H+ in the cell envelope. PI phospholipase B (1-16:0, 2-16:1), cell envelope, encoded by PLB3 [YOL011W]. PMID 22345606.
- 1-acylglycerophosphoinositol (16:0) + H2O => 1-(sn-glycero-3-phospho)-1D-myo-inositol + palmitate + H+ in the cell envelope. LPI phospholipase B (16:0), cell envelope, encoded by PLB3 [YOL011W]. PMID 22345606.
- 1-phosphatidyl-1D-myo-inositol 3,5-bisphosphate (1-16:1, 2-16:1) + H2O => 1-phosphatidyl-1D-myo-inositol 3-phosphate (1-16:1, 2-16:1) + phosphate in the cell envelope. PI 3,5-P2 phosphatase (1-16:1, 2-16:1), cell envelope, encoded by INP52 [YNL106C] or INP53 [YOR109W]. PMID 22345606.
- 1-phosphatidyl-1D-myo-inositol 3-phosphate (1-16:1, 2-16:1) + H2O => 1-phosphatidyl-1D-myo-inositol (1-16:1, 2-16:1) + phosphate in the cell envelope. PI 3-P phosphatase (1-16:1, 2-16:1), cell envelope, encoded by INP52 [YNL106C] or INP53 [YOR109W]. PMID 22345606.
- 1-phosphatidyl-1D-myo-inositol (1-16:1, 2-16:1) + ATP => ADP + H+ + 1-phosphatidyl-1D-myo-inositol 4-phosphate (1-16:1, 2-16:1) in the cell envelope. phosphatidylinositol 4-kinase (1-16:1, 2-16:1), cell envelope, encoded by LSB6 [YJL100W] or STT4 [YLR305C]. PMID 22345606.
- 1-phosphatidyl-1D-myo-inositol 4-phosphate (1-16:1, 2-16:1) + ATP => ADP + H+ + 1-phosphatidyl-1D-myo-inositol 4,5-bisphosphate (1-16:1, 2-16:1) in the cell envelope. PI 4-P 5-kinase (1-16:1, 2-16:1), cell envelope, encoded by MSS4 [YDR208W]. PMID 22345606.
- 1-phosphatidyl-1D-myo-inositol 4,5-bisphosphate (1-16:1, 2-16:1) + H2O => 1-phosphatidyl-1D-myo-inositol 4-phosphate (1-16:1, 2-16:1) + phosphate in the cell envelope. PI 4,5-P2 phosphatase (1-16:1, 2-16:1), cell envelope, encoded by INP51 [YIL002C] or INP52 [YNL106C] or INP53 [YOR109W]. PMID 22345606.
- 1-phosphatidyl-1D-myo-inositol 4-phosphate (1-16:1, 2-16:1) + H2O => 1-phosphatidyl-1D-myo-inositol (1-16:1, 2-16:1) + phosphate in the cell envelope. PI 4-P phosphatase (1-16:1, 2-16:1), cell envelope, encoded by INP52 [YNL106C] or INP53 [YOR109W]. PMID 22345606.
- 1-phosphatidyl-1D-myo-inositol (1-16:1, 2-16:1) + H2O => 1-acylglycerophosphoinositol (16:1) + palmitoleate + H+ in the cell envelope. PI phospholipase B (1-16:1, 2-16:1), cell envelope, encoded by PLB3 [YOL011W]. PMID 22345606.
- 1-acylglycerophosphoinositol (16:1) + H2O => 1-(sn-glycero-3-phospho)-1D-myo-inositol + palmitoleate + H+ in the cell envelope. LPI phospholipase B (16:1), cell envelope, encoded by PLB3 [YOL011W]. PMID 22345606.
- 1-phosphatidyl-1D-myo-inositol 3,5-bisphosphate (1-18:0, 2-16:1) + H2O => 1-phosphatidyl-1D-myo-inositol 3-phosphate (1-18:0, 2-16:1) + phosphate in the cell envelope. PI 3,5-P2 phosphatase (1-18:0, 2-16:1), cell envelope, encoded by INP52 [YNL106C] or INP53 [YOR109W]. PMID 22345606.
- 1-phosphatidyl-1D-myo-inositol 3-phosphate (1-18:0, 2-16:1) + H2O => 1-phosphatidyl-1D-myo-inositol (1-18:0, 2-16:1) + phosphate in the cell envelope. PI 3-P phosphatase (1-18:0, 2-16:1), cell envelope, encoded by INP52 [YNL106C] or INP53 [YOR109W]. PMID 22345606.
- 1-phosphatidyl-1D-myo-inositol (1-18:0, 2-16:1) + ATP => ADP + H+ + 1-phosphatidyl-1D-myo-inositol 4-phosphate (1-18:0, 2-16:1) in the cell envelope. phosphatidylinositol 4-kinase (1-18:0, 2-16:1), cell envelope, encoded by LSB6 [YJL100W] or STT4 [YLR305C]. PMID 22345606.
- 1-phosphatidyl-1D-myo-inositol 4-phosphate (1-18:0, 2-16:1) + ATP => ADP + H+ + 1-phosphatidyl-1D-myo-inositol 4,5-bisphosphate (1-18:0, 2-16:1) in the cell envelope. PI 4-P 5-kinase (1-18:0, 2-16:1), cell envelope, encoded by MSS4 [YDR208W]. PMID 22345606.
- 1-phosphatidyl-1D-myo-inositol 4,5-bisphosphate (1-18:0, 2-16:1) + H2O => 1-phosphatidyl-1D-myo-inositol 4-phosphate (1-18:0, 2-16:1) + phosphate in the cell envelope. PI 4,5-P2 phosphatase (1-18:0, 2-16:1), cell envelope, encoded by INP51 [YIL002C] or INP52 [YNL106C] or INP53 [YOR109W]. PMID 22345606.
- 1-phosphatidyl-1D-myo-inositol 4-phosphate (1-18:0, 2-16:1) + H2O => 1-phosphatidyl-1D-myo-inositol (1-18:0, 2-16:1) + phosphate in the cell envelope. PI 4-P phosphatase (1-18:0, 2-16:1), cell envelope, encoded by INP52 [YNL106C] or INP53 [YOR109W]. PMID 22345606.
- 1-phosphatidyl-1D-myo-inositol (1-18:0, 2-16:1) + H2O => 1-acylglycerophosphoinositol (18:0) + palmitoleate + H+ in the cell envelope. PI phospholipase B (1-18:0, 2-16:1), cell envelope, encoded by PLB3 [YOL011W]. PMID 22345606.
- 1-acylglycerophosphoinositol (18:0) + H2O => 1-(sn-glycero-3-phospho)-1D-myo-inositol + stearate + H+ in the cell envelope. LPI phospholipase B (18:0), cell envelope, encoded by PLB3 [YOL011W]. PMID 22345606.
- 1-phosphatidyl-1D-myo-inositol 3,5-bisphosphate (1-18:1, 2-16:1) + H2O => 1-phosphatidyl-1D-myo-inositol 3-phosphate (1-18:1, 2-16:1) + phosphate in the cell envelope. PI 3,5-P2 phosphatase (1-18:1, 2-16:1), cell envelope, encoded by INP52 [YNL106C] or INP53 [YOR109W]. PMID 22345606.
- 1-phosphatidyl-1D-myo-inositol 3-phosphate (1-18:1, 2-16:1) + H2O => 1-phosphatidyl-1D-myo-inositol (1-18:1, 2-16:1) + phosphate in the cell envelope. PI 3-P phosphatase (1-18:1, 2-16:1), cell envelope, encoded by INP52 [YNL106C] or INP53 [YOR109W]. PMID 22345606.
- 1-phosphatidyl-1D-myo-inositol (1-18:1, 2-16:1) + ATP => ADP + H+ + 1-phosphatidyl-1D-myo-inositol 4-phosphate (1-18:1, 2-16:1) in the cell envelope. phosphatidylinositol 4-kinase (1-18:1, 2-16:1), cell envelope, encoded by LSB6 [YJL100W] or STT4 [YLR305C]. PMID 22345606.
- 1-phosphatidyl-1D-myo-inositol 4-phosphate (1-18:1, 2-16:1) + ATP => ADP + H+ + 1-phosphatidyl-1D-myo-inositol 4,5-bisphosphate (1-18:1, 2-16:1) in the cell envelope. PI 4-P 5-kinase (1-18:1, 2-16:1), cell envelope, encoded by MSS4 [YDR208W]. PMID 22345606.
- 1-phosphatidyl-1D-myo-inositol 4,5-bisphosphate (1-18:1, 2-16:1) + H2O => 1-phosphatidyl-1D-myo-inositol 4-phosphate (1-18:1, 2-16:1) + phosphate in the cell envelope. PI 4,5-P2 phosphatase (1-18:1, 2-16:1), cell envelope, encoded by INP51 [YIL002C] or INP52 [YNL106C] or INP53 [YOR109W]. PMID 22345606.
- 1-phosphatidyl-1D-myo-inositol 4-phosphate (1-18:1, 2-16:1) + H2O => 1-phosphatidyl-1D-myo-inositol (1-18:1, 2-16:1) + phosphate in the cell envelope. PI 4-P phosphatase (1-18:1, 2-16:1), cell envelope, encoded by INP52 [YNL106C] or INP53 [YOR109W]. PMID 22345606.
- 1-phosphatidyl-1D-myo-inositol (1-18:1, 2-16:1) + H2O => 1-acylglycerophosphoinositol (18:1) + palmitoleate + H+ in the cell envelope. PI phospholipase B (1-18:1, 2-16:1), cell envelope, encoded by PLB3 [YOL011W]. PMID 22345606.
- 1-acylglycerophosphoinositol (18:1) + H2O => 1-(sn-glycero-3-phospho)-1D-myo-inositol + oleate + H+ in the cell envelope. LPI phospholipase B (18:1), cell envelope, encoded by PLB3 [YOL011W]. PMID 22345606.
- 1-phosphatidyl-1D-myo-inositol 3,5-bisphosphate (1-16:0, 2-18:1) + H2O => 1-phosphatidyl-1D-myo-inositol 3-phosphate (1-16:0, 2-18:1) + phosphate in the cell envelope. PI 3,5-P2 phosphatase (1-16:0, 2-18:1), cell envelope, encoded by INP52 [YNL106C] or INP53 [YOR109W]. PMID 22345606.
- 1-phosphatidyl-1D-myo-inositol 3-phosphate (1-16:0, 2-18:1) + H2O => 1-phosphatidyl-1D-myo-inositol (1-16:0, 2-18:1) + phosphate in the cell envelope. PI 3-P phosphatase (1-16:0, 2-18:1), cell envelope, encoded by INP52 [YNL106C] or INP53 [YOR109W]. PMID 22345606.
- 1-phosphatidyl-1D-myo-inositol (1-16:0, 2-18:1) + ATP => ADP + H+ + 1-phosphatidyl-1D-myo-inositol 4-phosphate (1-16:0, 2-18:1) in the cell envelope. phosphatidylinositol 4-kinase (1-16:0, 2-18:1), cell envelope, encoded by LSB6 [YJL100W] or STT4 [YLR305C]. PMID 22345606.
- 1-phosphatidyl-1D-myo-inositol 4-phosphate (1-16:0, 2-18:1) + ATP => ADP + H+ + 1-phosphatidyl-1D-myo-inositol 4,5-bisphosphate (1-16:0, 2-18:1) in the cell envelope. PI 4-P 5-kinase (1-16:0, 2-18:1), cell envelope, encoded by MSS4 [YDR208W]. PMID 22345606.
- 1-phosphatidyl-1D-myo-inositol 4,5-bisphosphate (1-16:0, 2-18:1) + H2O => 1-phosphatidyl-1D-myo-inositol 4-phosphate (1-16:0, 2-18:1) + phosphate in the cell envelope. PI 4,5-P2 phosphatase (1-16:0, 2-18:1), cell envelope, encoded by INP51 [YIL002C] or INP52 [YNL106C] or INP53 [YOR109W]. PMID 22345606.
- 1-phosphatidyl-1D-myo-inositol 4-phosphate (1-16:0, 2-18:1) + H2O => 1-phosphatidyl-1D-myo-inositol (1-16:0, 2-18:1) + phosphate in the cell envelope. PI 4-P phosphatase (1-16:0, 2-18:1), cell envelope, encoded by INP52 [YNL106C] or INP53 [YOR109W]. PMID 22345606.
- 1-phosphatidyl-1D-myo-inositol (1-16:0, 2-18:1) + H2O => 1-acylglycerophosphoinositol (16:0) + oleate + H+ in the cell envelope. PI phospholipase B (1-16:0, 2-18:1), cell envelope, encoded by PLB3 [YOL011W]. PMID 22345606.
- 1-phosphatidyl-1D-myo-inositol 3,5-bisphosphate (1-16:1, 2-18:1) + H2O => 1-phosphatidyl-1D-myo-inositol 3-phosphate (1-16:1, 2-18:1) + phosphate in the cell envelope. PI 3,5-P2 phosphatase (1-16:1, 2-18:1), cell envelope, encoded by INP52 [YNL106C] or INP53 [YOR109W]. PMID 22345606.
- 1-phosphatidyl-1D-myo-inositol 3-phosphate (1-16:1, 2-18:1) + H2O => 1-phosphatidyl-1D-myo-inositol (1-16:1, 2-18:1) + phosphate in the cell envelope. PI 3-P phosphatase (1-16:1, 2-18:1), cell envelope, encoded by INP52 [YNL106C] or INP53 [YOR109W]. PMID 22345606.
- 1-phosphatidyl-1D-myo-inositol (1-16:1, 2-18:1) + ATP => ADP + H+ + 1-phosphatidyl-1D-myo-inositol 4-phosphate (1-16:1, 2-18:1) in the cell envelope. phosphatidylinositol 4-kinase (1-16:1, 2-18:1), cell envelope, encoded by LSB6 [YJL100W] or STT4 [YLR305C]. PMID 22345606.
- 1-phosphatidyl-1D-myo-inositol 4-phosphate (1-16:1, 2-18:1) + ATP => ADP + H+ + 1-phosphatidyl-1D-myo-inositol 4,5-bisphosphate (1-16:1, 2-18:1) in the cell envelope. PI 4-P 5-kinase (1-16:1, 2-18:1), cell envelope, encoded by MSS4 [YDR208W]. PMID 22345606.
- 1-phosphatidyl-1D-myo-inositol 4,5-bisphosphate (1-16:1, 2-18:1) + H2O => 1-phosphatidyl-1D-myo-inositol 4-phosphate (1-16:1, 2-18:1) + phosphate in the cell envelope. PI 4,5-P2 phosphatase (1-16:1, 2-18:1), cell envelope, encoded by INP51 [YIL002C] or INP52 [YNL106C] or INP53 [YOR109W]. PMID 22345606.
- 1-phosphatidyl-1D-myo-inositol 4-phosphate (1-16:1, 2-18:1) + H2O => 1-phosphatidyl-1D-myo-inositol (1-16:1, 2-18:1) + phosphate in the cell envelope. PI 4-P phosphatase (1-16:1, 2-18:1), cell envelope, encoded by INP52 [YNL106C] or INP53 [YOR109W]. PMID 22345606.
- 1-phosphatidyl-1D-myo-inositol (1-16:1, 2-18:1) + H2O => 1-acylglycerophosphoinositol (16:1) + oleate + H+ in the cell envelope. PI phospholipase B (1-16:1, 2-18:1), cell envelope, encoded by PLB3 [YOL011W]. PMID 22345606.
- 1-phosphatidyl-1D-myo-inositol 3,5-bisphosphate (1-18:0, 2-18:1) + H2O => 1-phosphatidyl-1D-myo-inositol 3-phosphate (1-18:0, 2-18:1) + phosphate in the cell envelope. PI 3,5-P2 phosphatase (1-18:0, 2-18:1), cell envelope, encoded by INP52 [YNL106C] or INP53 [YOR109W]. PMID 22345606.
- 1-phosphatidyl-1D-myo-inositol 3-phosphate (1-18:0, 2-18:1) + H2O => 1-phosphatidyl-1D-myo-inositol (1-18:0, 2-18:1) + phosphate in the cell envelope. PI 3-P phosphatase (1-18:0, 2-18:1), cell envelope, encoded by INP52 [YNL106C] or INP53 [YOR109W]. PMID 22345606.
- 1-phosphatidyl-1D-myo-inositol (1-18:0, 2-18:1) + ATP => ADP + H+ + 1-phosphatidyl-1D-myo-inositol 4-phosphate (1-18:0, 2-18:1) in the cell envelope. phosphatidylinositol 4-kinase (1-18:0, 2-18:1), cell envelope, encoded by LSB6 [YJL100W] or STT4 [YLR305C]. PMID 22345606.
- 1-phosphatidyl-1D-myo-inositol 4-phosphate (1-18:0, 2-18:1) + ATP => ADP + H+ + 1-phosphatidyl-1D-myo-inositol 4,5-bisphosphate (1-18:0, 2-18:1) in the cell envelope. PI 4-P 5-kinase (1-18:0, 2-18:1), cell envelope, encoded by MSS4 [YDR208W]. PMID 22345606.
- 1-phosphatidyl-1D-myo-inositol 4,5-bisphosphate (1-18:0, 2-18:1) + H2O => 1-phosphatidyl-1D-myo-inositol 4-phosphate (1-18:0, 2-18:1) + phosphate in the cell envelope. PI 4,5-P2 phosphatase (1-18:0, 2-18:1), cell envelope, encoded by INP51 [YIL002C] or INP52 [YNL106C] or INP53 [YOR109W]. PMID 22345606.
- 1-phosphatidyl-1D-myo-inositol 4-phosphate (1-18:0, 2-18:1) + H2O => 1-phosphatidyl-1D-myo-inositol (1-18:0, 2-18:1) + phosphate in the cell envelope. PI 4-P phosphatase (1-18:0, 2-18:1), cell envelope, encoded by INP52 [YNL106C] or INP53 [YOR109W]. PMID 22345606.
- 1-phosphatidyl-1D-myo-inositol (1-18:0, 2-18:1) + H2O => 1-acylglycerophosphoinositol (18:0) + oleate + H+ in the cell envelope. PI phospholipase B (1-18:0, 2-18:1), cell envelope, encoded by PLB3 [YOL011W]. PMID 22345606.
- 1-phosphatidyl-1D-myo-inositol 3,5-bisphosphate (1-18:1, 2-18:1) + H2O => 1-phosphatidyl-1D-myo-inositol 3-phosphate (1-18:1, 2-18:1) + phosphate in the cell envelope. PI 3,5-P2 phosphatase (1-18:1, 2-18:1), cell envelope, encoded by INP52 [YNL106C] or INP53 [YOR109W]. PMID 22345606.
- 1-phosphatidyl-1D-myo-inositol 3-phosphate (1-18:1, 2-18:1) + H2O => 1-phosphatidyl-1D-myo-inositol (1-18:1, 2-18:1) + phosphate in the cell envelope. PI 3-P phosphatase (1-18:1, 2-18:1), cell envelope, encoded by INP52 [YNL106C] or INP53 [YOR109W]. PMID 22345606.
- 1-phosphatidyl-1D-myo-inositol (1-18:1, 2-18:1) + ATP => ADP + H+ + 1-phosphatidyl-1D-myo-inositol 4-phosphate (1-18:1, 2-18:1) in the cell envelope. phosphatidylinositol 4-kinase (1-18:1, 2-18:1), cell envelope, encoded by LSB6 [YJL100W] or STT4 [YLR305C]. PMID 22345606.
- 1-phosphatidyl-1D-myo-inositol 4-phosphate (1-18:1, 2-18:1) + ATP => ADP + H+ + 1-phosphatidyl-1D-myo-inositol 4,5-bisphosphate (1-18:1, 2-18:1) in the cell envelope. PI 4-P 5-kinase (1-18:1, 2-18:1), cell envelope, encoded by MSS4 [YDR208W]. PMID 22345606.
- 1-phosphatidyl-1D-myo-inositol 4,5-bisphosphate (1-18:1, 2-18:1) + H2O => 1-phosphatidyl-1D-myo-inositol 4-phosphate (1-18:1, 2-18:1) + phosphate in the cell envelope. PI 4,5-P2 phosphatase (1-18:1, 2-18:1), cell envelope, encoded by INP51 [YIL002C] or INP52 [YNL106C] or INP53 [YOR109W]. PMID 22345606.
- 1-phosphatidyl-1D-myo-inositol 4-phosphate (1-18:1, 2-18:1) + H2O => 1-phosphatidyl-1D-myo-inositol (1-18:1, 2-18:1) + phosphate in the cell envelope. PI 4-P phosphatase (1-18:1, 2-18:1), cell envelope, encoded by INP52 [YNL106C] or INP53 [YOR109W]. PMID 22345606.
- 1-phosphatidyl-1D-myo-inositol (1-18:1, 2-18:1) + H2O => 1-acylglycerophosphoinositol (18:1) + oleate + H+ in the cell envelope. PI phospholipase B (1-18:1, 2-18:1), cell envelope, encoded by PLB3 [YOL011W]. PMID 22345606.
- 1-phosphatidyl-1D-myo-inositol 3,5-bisphosphate (1-16:0, 2-16:1) + H2O => 1-phosphatidyl-1D-myo-inositol 3-phosphate (1-16:0, 2-16:1) + phosphate in the cytoplasm. PI 3,5-P2 phosphatase (1-16:0, 2-16:1), cytoplasm, encoded by INP52 [YNL106C] or INP53 [YOR109W]. PMID 22345606.
- 1-phosphatidyl-1D-myo-inositol 3-phosphate (1-16:0, 2-16:1) + H2O => 1-phosphatidyl-1D-myo-inositol (1-16:0, 2-16:1) + phosphate in the cytoplasm. PI 3-P phosphatase (1-16:0, 2-16:1), cytoplasm, encoded by YMR1 [YJR110W] or INP52 [YNL106C] or INP53 [YOR109W]. PMID 22345606.
- 1-phosphatidyl-1D-myo-inositol (1-16:0, 2-16:1) => 0.672131 1-phosphatidyl-1D-myo-inositol in the cytoplasm. isa 1-phosphatidyl-1D-myo-inositol for PI (1-16:0, 2-16:1), no gene assigned.
- 1-phosphatidyl-1D-myo-inositol 3,5-bisphosphate (1-16:1, 2-16:1) + H2O => 1-phosphatidyl-1D-myo-inositol 3-phosphate (1-16:1, 2-16:1) + phosphate in the cytoplasm. PI 3,5-P2 phosphatase (1-16:1, 2-16:1), cytoplasm, encoded by INP52 [YNL106C] or INP53 [YOR109W]. PMID 22345606.
- 1-phosphatidyl-1D-myo-inositol 3-phosphate (1-16:1, 2-16:1) + H2O => 1-phosphatidyl-1D-myo-inositol (1-16:1, 2-16:1) + phosphate in the cytoplasm. PI 3-P phosphatase (1-16:1, 2-16:1), cytoplasm, encoded by YMR1 [YJR110W] or INP52 [YNL106C] or INP53 [YOR109W]. PMID 22345606.
- 1-phosphatidyl-1D-myo-inositol (1-16:1, 2-16:1) => 0.672131 1-phosphatidyl-1D-myo-inositol in the cytoplasm. isa 1-phosphatidyl-1D-myo-inositol for PI (1-16:1, 2-16:1), no gene assigned.
- 1-phosphatidyl-1D-myo-inositol 3,5-bisphosphate (1-18:0, 2-16:1) + H2O => 1-phosphatidyl-1D-myo-inositol 3-phosphate (1-18:0, 2-16:1) + phosphate in the cytoplasm. PI 3,5-P2 phosphatase (1-18:0, 2-16:1), cytoplasm, encoded by INP52 [YNL106C] or INP53 [YOR109W]. PMID 22345606.
- 1-phosphatidyl-1D-myo-inositol 3-phosphate (1-18:0, 2-16:1) + H2O => 1-phosphatidyl-1D-myo-inositol (1-18:0, 2-16:1) + phosphate in the cytoplasm. PI 3-P phosphatase (1-18:0, 2-16:1), cytoplasm, encoded by YMR1 [YJR110W] or INP52 [YNL106C] or INP53 [YOR109W]. PMID 22345606.
- 1-phosphatidyl-1D-myo-inositol (1-18:0, 2-16:1) => 0.704918 1-phosphatidyl-1D-myo-inositol in the cytoplasm. isa 1-phosphatidyl-1D-myo-inositol for PI (1-18:0, 2-16:1), no gene assigned.
- 1-phosphatidyl-1D-myo-inositol 3,5-bisphosphate (1-18:1, 2-16:1) + H2O => 1-phosphatidyl-1D-myo-inositol 3-phosphate (1-18:1, 2-16:1) + phosphate in the cytoplasm. PI 3,5-P2 phosphatase (1-18:1, 2-16:1), cytoplasm, encoded by INP52 [YNL106C] or INP53 [YOR109W]. PMID 22345606.
- 1-phosphatidyl-1D-myo-inositol 3-phosphate (1-18:1, 2-16:1) + H2O => 1-phosphatidyl-1D-myo-inositol (1-18:1, 2-16:1) + phosphate in the cytoplasm. PI 3-P phosphatase (1-18:1, 2-16:1), cytoplasm, encoded by YMR1 [YJR110W] or INP52 [YNL106C] or INP53 [YOR109W]. PMID 22345606.
- 1-phosphatidyl-1D-myo-inositol (1-18:1, 2-16:1) => 0.704918 1-phosphatidyl-1D-myo-inositol in the cytoplasm. isa 1-phosphatidyl-1D-myo-inositol for PI (1-18:1, 2-16:1), no gene assigned.
- 1-phosphatidyl-1D-myo-inositol 3,5-bisphosphate (1-16:0, 2-18:1) + H2O => 1-phosphatidyl-1D-myo-inositol 3-phosphate (1-16:0, 2-18:1) + phosphate in the cytoplasm. PI 3,5-P2 phosphatase (1-16:0, 2-18:1), cytoplasm, encoded by INP52 [YNL106C] or INP53 [YOR109W]. PMID 22345606.
- 1-phosphatidyl-1D-myo-inositol 3-phosphate (1-16:0, 2-18:1) + H2O => 1-phosphatidyl-1D-myo-inositol (1-16:0, 2-18:1) + phosphate in the cytoplasm. PI 3-P phosphatase (1-16:0, 2-18:1), cytoplasm, encoded by YMR1 [YJR110W] or INP52 [YNL106C] or INP53 [YOR109W]. PMID 22345606.
- 1-phosphatidyl-1D-myo-inositol (1-16:0, 2-18:1) => 0.704918 1-phosphatidyl-1D-myo-inositol in the cytoplasm. isa 1-phosphatidyl-1D-myo-inositol for PI (1-16:0, 2-18:1), no gene assigned.
- 1-phosphatidyl-1D-myo-inositol 3,5-bisphosphate (1-16:1, 2-18:1) + H2O => 1-phosphatidyl-1D-myo-inositol 3-phosphate (1-16:1, 2-18:1) + phosphate in the cytoplasm. PI 3,5-P2 phosphatase (1-16:1, 2-18:1), cytoplasm, encoded by INP52 [YNL106C] or INP53 [YOR109W]. PMID 22345606.
- 1-phosphatidyl-1D-myo-inositol 3-phosphate (1-16:1, 2-18:1) + H2O => 1-phosphatidyl-1D-myo-inositol (1-16:1, 2-18:1) + phosphate in the cytoplasm. PI 3-P phosphatase (1-16:1, 2-18:1), cytoplasm, encoded by YMR1 [YJR110W] or INP52 [YNL106C] or INP53 [YOR109W]. PMID 22345606.
- 1-phosphatidyl-1D-myo-inositol (1-16:1, 2-18:1) => 0.704918 1-phosphatidyl-1D-myo-inositol in the cytoplasm. isa 1-phosphatidyl-1D-myo-inositol for PI (1-16:1, 2-18:1), no gene assigned.
- 1-phosphatidyl-1D-myo-inositol 3,5-bisphosphate (1-18:0, 2-18:1) + H2O => 1-phosphatidyl-1D-myo-inositol 3-phosphate (1-18:0, 2-18:1) + phosphate in the cytoplasm. PI 3,5-P2 phosphatase (1-18:0, 2-18:1), cytoplasm, encoded by INP52 [YNL106C] or INP53 [YOR109W]. PMID 22345606.
- 1-phosphatidyl-1D-myo-inositol 3-phosphate (1-18:0, 2-18:1) + H2O => 1-phosphatidyl-1D-myo-inositol (1-18:0, 2-18:1) + phosphate in the cytoplasm. PI 3-P phosphatase (1-18:0, 2-18:1), cytoplasm, encoded by YMR1 [YJR110W] or INP52 [YNL106C] or INP53 [YOR109W]. PMID 22345606.
- 1-phosphatidyl-1D-myo-inositol (1-18:0, 2-18:1) => 0.737705 1-phosphatidyl-1D-myo-inositol in the cytoplasm. isa 1-phosphatidyl-1D-myo-inositol for PI (1-18:0, 2-18:1), no gene assigned.
- 1-phosphatidyl-1D-myo-inositol 3,5-bisphosphate (1-18:1, 2-18:1) + H2O => 1-phosphatidyl-1D-myo-inositol 3-phosphate (1-18:1, 2-18:1) + phosphate in the cytoplasm. PI 3,5-P2 phosphatase (1-18:1, 2-18:1), cytoplasm, encoded by INP52 [YNL106C] or INP53 [YOR109W]. PMID 22345606.
- 1-phosphatidyl-1D-myo-inositol 3-phosphate (1-18:1, 2-18:1) + H2O => 1-phosphatidyl-1D-myo-inositol (1-18:1, 2-18:1) + phosphate in the cytoplasm. PI 3-P phosphatase (1-18:1, 2-18:1), cytoplasm, encoded by YMR1 [YJR110W] or INP52 [YNL106C] or INP53 [YOR109W]. PMID 22345606.
- 1-phosphatidyl-1D-myo-inositol (1-18:1, 2-18:1) => 0.737705 1-phosphatidyl-1D-myo-inositol in the cytoplasm. isa 1-phosphatidyl-1D-myo-inositol for PI (1-18:1, 2-18:1), no gene assigned.
- 1-phosphatidyl-1D-myo-inositol 4,5-bisphosphate (1-16:0, 2-16:1) + H2O => 1-phosphatidyl-1D-myo-inositol 4-phosphate (1-16:0, 2-16:1) + phosphate in the cytoplasm. PI 4,5-P2 phosphatase (1-16:0, 2-16:1), cytoplasm, encoded by INP51 [YIL002C] or INP52 [YNL106C] or INP53 [YOR109W]. PMID 22345606.
- 1-phosphatidyl-1D-myo-inositol 4-phosphate (1-16:0, 2-16:1) + H2O => 1-phosphatidyl-1D-myo-inositol (1-16:0, 2-16:1) + phosphate in the cytoplasm. PI 4-P phosphatase (1-16:0, 2-16:1), cytoplasm, encoded by INP52 [YNL106C] or INP53 [YOR109W]. PMID 22345606.
- 1-phosphatidyl-1D-myo-inositol 4,5-bisphosphate (1-16:1, 2-16:1) + H2O => 1-phosphatidyl-1D-myo-inositol 4-phosphate (1-16:1, 2-16:1) + phosphate in the cytoplasm. PI 4,5-P2 phosphatase (1-16:1, 2-16:1), cytoplasm, encoded by INP51 [YIL002C] or INP52 [YNL106C] or INP53 [YOR109W]. PMID 22345606.
- 1-phosphatidyl-1D-myo-inositol 4-phosphate (1-16:1, 2-16:1) + H2O => 1-phosphatidyl-1D-myo-inositol (1-16:1, 2-16:1) + phosphate in the cytoplasm. PI 4-P phosphatase (1-16:1, 2-16:1), cytoplasm, encoded by INP52 [YNL106C] or INP53 [YOR109W]. PMID 22345606.
- 1-phosphatidyl-1D-myo-inositol 4,5-bisphosphate (1-18:0, 2-16:1) + H2O => 1-phosphatidyl-1D-myo-inositol 4-phosphate (1-18:0, 2-16:1) + phosphate in the cytoplasm. PI 4,5-P2 phosphatase (1-18:0, 2-16:1), cytoplasm, encoded by INP51 [YIL002C] or INP52 [YNL106C] or INP53 [YOR109W]. PMID 22345606.
- 1-phosphatidyl-1D-myo-inositol 4-phosphate (1-18:0, 2-16:1) + H2O => 1-phosphatidyl-1D-myo-inositol (1-18:0, 2-16:1) + phosphate in the cytoplasm. PI 4-P phosphatase (1-18:0, 2-16:1), cytoplasm, encoded by INP52 [YNL106C] or INP53 [YOR109W]. PMID 22345606.
- 1-phosphatidyl-1D-myo-inositol 4,5-bisphosphate (1-18:1, 2-16:1) + H2O => 1-phosphatidyl-1D-myo-inositol 4-phosphate (1-18:1, 2-16:1) + phosphate in the cytoplasm. PI 4,5-P2 phosphatase (1-18:1, 2-16:1), cytoplasm, encoded by INP51 [YIL002C] or INP52 [YNL106C] or INP53 [YOR109W]. PMID 22345606.
- 1-phosphatidyl-1D-myo-inositol 4-phosphate (1-18:1, 2-16:1) + H2O => 1-phosphatidyl-1D-myo-inositol (1-18:1, 2-16:1) + phosphate in the cytoplasm. PI 4-P phosphatase (1-18:1, 2-16:1), cytoplasm, encoded by INP52 [YNL106C] or INP53 [YOR109W]. PMID 22345606.
- 1-phosphatidyl-1D-myo-inositol 4,5-bisphosphate (1-16:0, 2-18:1) + H2O => 1-phosphatidyl-1D-myo-inositol 4-phosphate (1-16:0, 2-18:1) + phosphate in the cytoplasm. PI 4,5-P2 phosphatase (1-16:0, 2-18:1), cytoplasm, encoded by INP51 [YIL002C] or INP52 [YNL106C] or INP53 [YOR109W]. PMID 22345606.
- 1-phosphatidyl-1D-myo-inositol 4-phosphate (1-16:0, 2-18:1) + H2O => 1-phosphatidyl-1D-myo-inositol (1-16:0, 2-18:1) + phosphate in the cytoplasm. PI 4-P phosphatase (1-16:0, 2-18:1), cytoplasm, encoded by INP52 [YNL106C] or INP53 [YOR109W]. PMID 22345606.
- 1-phosphatidyl-1D-myo-inositol 4,5-bisphosphate (1-16:1, 2-18:1) + H2O => 1-phosphatidyl-1D-myo-inositol 4-phosphate (1-16:1, 2-18:1) + phosphate in the cytoplasm. PI 4,5-P2 phosphatase (1-16:1, 2-18:1), cytoplasm, encoded by INP51 [YIL002C] or INP52 [YNL106C] or INP53 [YOR109W]. PMID 22345606.
- 1-phosphatidyl-1D-myo-inositol 4-phosphate (1-16:1, 2-18:1) + H2O => 1-phosphatidyl-1D-myo-inositol (1-16:1, 2-18:1) + phosphate in the cytoplasm. PI 4-P phosphatase (1-16:1, 2-18:1), cytoplasm, encoded by INP52 [YNL106C] or INP53 [YOR109W]. PMID 22345606.
- 1-phosphatidyl-1D-myo-inositol 4,5-bisphosphate (1-18:0, 2-18:1) + H2O => 1-phosphatidyl-1D-myo-inositol 4-phosphate (1-18:0, 2-18:1) + phosphate in the cytoplasm. PI 4,5-P2 phosphatase (1-18:0, 2-18:1), cytoplasm, encoded by INP51 [YIL002C] or INP52 [YNL106C] or INP53 [YOR109W]. PMID 22345606.
- 1-phosphatidyl-1D-myo-inositol 4-phosphate (1-18:0, 2-18:1) + H2O => 1-phosphatidyl-1D-myo-inositol (1-18:0, 2-18:1) + phosphate in the cytoplasm. PI 4-P phosphatase (1-18:0, 2-18:1), cytoplasm, encoded by INP52 [YNL106C] or INP53 [YOR109W]. PMID 22345606.
- 1-phosphatidyl-1D-myo-inositol 4,5-bisphosphate (1-18:1, 2-18:1) + H2O => 1-phosphatidyl-1D-myo-inositol 4-phosphate (1-18:1, 2-18:1) + phosphate in the cytoplasm. PI 4,5-P2 phosphatase (1-18:1, 2-18:1), cytoplasm, encoded by INP51 [YIL002C] or INP52 [YNL106C] or INP53 [YOR109W]. PMID 22345606.
- 1-phosphatidyl-1D-myo-inositol 4-phosphate (1-18:1, 2-18:1) + H2O => 1-phosphatidyl-1D-myo-inositol (1-18:1, 2-18:1) + phosphate in the cytoplasm. PI 4-P phosphatase (1-18:1, 2-18:1), cytoplasm, encoded by INP52 [YNL106C] or INP53 [YOR109W]. PMID 22345606.
- 1-phosphatidyl-1D-myo-inositol 4,5-bisphosphate (1-16:0, 2-16:1) + H2O => 1-phosphatidyl-1D-myo-inositol 4-phosphate (1-16:0, 2-16:1) + phosphate in the endoplasmic reticulum membrane. PI 4,5-P2 phosphatase (1-16:0, 2-16:1), ER membrane, encoded by INP54 [YOL065C]. PMID 22345606.
- 1-phosphatidyl-1D-myo-inositol 4-phosphate (1-16:0, 2-16:1) + H2O => 1-phosphatidyl-1D-myo-inositol (1-16:0, 2-16:1) + phosphate in the endoplasmic reticulum membrane. PI 4-P phosphatase (1-16:0, 2-16:1), ER membrane, encoded by SAC1 [YKL212W]. PMID 22345606.
- 1-phosphatidyl-1D-myo-inositol 4,5-bisphosphate (1-16:1, 2-16:1) + H2O => 1-phosphatidyl-1D-myo-inositol 4-phosphate (1-16:1, 2-16:1) + phosphate in the endoplasmic reticulum membrane. PI 4,5-P2 phosphatase (1-16:1, 2-16:1), ER membrane, encoded by INP54 [YOL065C]. PMID 22345606.
- 1-phosphatidyl-1D-myo-inositol 4-phosphate (1-16:1, 2-16:1) + H2O => 1-phosphatidyl-1D-myo-inositol (1-16:1, 2-16:1) + phosphate in the endoplasmic reticulum membrane. PI 4-P phosphatase (1-16:1, 2-16:1), ER membrane, encoded by SAC1 [YKL212W]. PMID 22345606.
- 1-phosphatidyl-1D-myo-inositol 4,5-bisphosphate (1-18:0, 2-16:1) + H2O => 1-phosphatidyl-1D-myo-inositol 4-phosphate (1-18:0, 2-16:1) + phosphate in the endoplasmic reticulum membrane. PI 4,5-P2 phosphatase (1-18:0, 2-16:1), ER membrane, encoded by INP54 [YOL065C]. PMID 22345606.
- 1-phosphatidyl-1D-myo-inositol 4-phosphate (1-18:0, 2-16:1) + H2O => 1-phosphatidyl-1D-myo-inositol (1-18:0, 2-16:1) + phosphate in the endoplasmic reticulum membrane. PI 4-P phosphatase (1-18:0, 2-16:1), ER membrane, encoded by SAC1 [YKL212W]. PMID 22345606.
- 1-phosphatidyl-1D-myo-inositol 4,5-bisphosphate (1-18:1, 2-16:1) + H2O => 1-phosphatidyl-1D-myo-inositol 4-phosphate (1-18:1, 2-16:1) + phosphate in the endoplasmic reticulum membrane. PI 4,5-P2 phosphatase (1-18:1, 2-16:1), ER membrane, encoded by INP54 [YOL065C]. PMID 22345606.
- 1-phosphatidyl-1D-myo-inositol 4-phosphate (1-18:1, 2-16:1) + H2O => 1-phosphatidyl-1D-myo-inositol (1-18:1, 2-16:1) + phosphate in the endoplasmic reticulum membrane. PI 4-P phosphatase (1-18:1, 2-16:1), ER membrane, encoded by SAC1 [YKL212W]. PMID 22345606.
- 1-phosphatidyl-1D-myo-inositol 4,5-bisphosphate (1-16:0, 2-18:1) + H2O => 1-phosphatidyl-1D-myo-inositol 4-phosphate (1-16:0, 2-18:1) + phosphate in the endoplasmic reticulum membrane. PI 4,5-P2 phosphatase (1-16:0, 2-18:1), ER membrane, encoded by INP54 [YOL065C]. PMID 22345606.
- 1-phosphatidyl-1D-myo-inositol 4-phosphate (1-16:0, 2-18:1) + H2O => 1-phosphatidyl-1D-myo-inositol (1-16:0, 2-18:1) + phosphate in the endoplasmic reticulum membrane. PI 4-P phosphatase (1-16:0, 2-18:1), ER membrane, encoded by SAC1 [YKL212W]. PMID 22345606.
- 1-phosphatidyl-1D-myo-inositol 4,5-bisphosphate (1-16:1, 2-18:1) + H2O => 1-phosphatidyl-1D-myo-inositol 4-phosphate (1-16:1, 2-18:1) + phosphate in the endoplasmic reticulum membrane. PI 4,5-P2 phosphatase (1-16:1, 2-18:1), ER membrane, encoded by INP54 [YOL065C]. PMID 22345606.
- 1-phosphatidyl-1D-myo-inositol 4-phosphate (1-16:1, 2-18:1) + H2O => 1-phosphatidyl-1D-myo-inositol (1-16:1, 2-18:1) + phosphate in the endoplasmic reticulum membrane. PI 4-P phosphatase (1-16:1, 2-18:1), ER membrane, encoded by SAC1 [YKL212W]. PMID 22345606.
- 1-phosphatidyl-1D-myo-inositol 4,5-bisphosphate (1-18:0, 2-18:1) + H2O => 1-phosphatidyl-1D-myo-inositol 4-phosphate (1-18:0, 2-18:1) + phosphate in the endoplasmic reticulum membrane. PI 4,5-P2 phosphatase (1-18:0, 2-18:1), ER membrane, encoded by INP54 [YOL065C]. PMID 22345606.